A KEGG organism pathway
Organism: Treponema primitia (Prokaryotes > Bacteria > Spirochaetota > Treponema)
The steps and any description are KEGG's general ones. This genome's genes are matched to them by orthology.

Reactions
- Sulfate => Adenylyl sulfate. ATP + Sulfate <=> Diphosphate + Adenylyl sulfate (R00529, EC 2.7.7.4). Catalysed by sulfate adenylyltransferase subunit 1: TREPR_0249; sulfate adenylyltransferase subunit 2: TREPR_0250.
- 3'-Phosphoadenylyl sulfate => Sulfite. Thioredoxin + 3'-Phosphoadenylyl sulfate <=> Thioredoxin disulfide + Sulfite + Adenosine 3',5'-bisphosphate (R02021, EC 1.8.4.8). Catalysed by phosphoadenosine phosphosulfate reductase: TREPR_0251.
- Hydrogen sulfide => L-Cysteine. O-Acetyl-L-serine + Hydrogen sulfide <=> L-Cysteine + Acetate (R00897, EC 2.5.1.47). Catalysed by cysteine synthase: cysK (TREPR_3753).

The pathway described above: Sulfur cycle - Treponema primitia
KEGG pathway tpi01320
Class: Pathway map

Modules complete in this genome
- Cysteine biosynthesis, serine => cysteine (M00021)
